SRR9219888.asm1 (Gibbons-Lab/2021_microbiome_course_data): Alternate Carbon source
Organism: an organism or community that the file does not name
3 reactions and 4 genes.
The model file names no subsystems; reactions are grouped by the subsystem or pathway that their identifiers have in BiGG, VMH, KEGG or MetaCyc, so a group may be only a fragment of its pathway.

1. D Galactosamine transport via PEPPyr  periplasm
   D Galactosamine C6H13NO5 [periplasm] + Phosphoenolpyruvate [cytosol] => D Galactosamine 6 phosphate C6H14NO8P [cytosol] + Pyruvate [cytosol]
   Genes: k141_121_38 and k141_81_77 and k141_81_78

2. N Acetyl D Galactosamine 6 phosphate isomerase, EC 5.3.1.-
   D Galactosamine 6 phosphate C6H14NO8P + H2O => Ammonium + D-Tagatose 6-phosphate  (cytosol)
   Genes: k141_81_76

3. Raffinose hydrolase, EC 3.2.1.26
   H2O + Raffinose => D-Fructose + Melibiose  (periplasm)

Genes: k141_81_76, k141_121_38, k141_81_77, k141_81_78